One subsystem of ecoli_k12 (kshitijtandon/fisabio-gapseq-workshop), a genome-scale metabolic model of an organism or community that the file does not name: 11 reactions and 4 genes.

reaction | equation | compartment | EC | gene rule | PMID
sucrose glucohydrolase | H2O + Sucrose -> D-Glucose + D-Fructose | cytosol | 3.2.1.20 | NP_414937.2 | -
ATP:D-glucose 6-phosphotransferase | D-Glucose + ATP -> H+ + ADP + D-glucose-6-phosphate | cytosol | 2.7.1.1, 2.7.1.2 | NP_414928.2 or NP_415637.1 | -
D-glucose-6-phosphate aldose-ketose-isomerase | D-glucose-6-phosphate <-> D-fructose-6-phosphate | cytosol | 5.3.1.9 | NP_418449.1 | -
beta-D-Glucose 6-phosphate ketol-isomerase | beta-D-Glucose 6-phosphate <-> D-fructose-6-phosphate | cytosol | 5.3.1.9 | NP_418449.1 | -
alpha-D-Glucose 6-phosphate ketol-isomerase | D-glucose-6-phosphate <-> beta-D-Glucose 6-phosphate | cytosol | 5.3.1.9 | NP_418449.1 | -
ATP:D-fructose 6-phosphotransferase | ATP + D-Fructose -> H+ + ADP + D-fructose-6-phosphate | cytosol | 2.7.1.4 | NP_414928.2 or NP_415637.1 | -
ATP:D-fructose 6-phosphotransferase | ATP + D-Fructose -> H+ + ADP + 6-O-phosphonato-beta-D-fructofuranose | cytosol | 2.7.1.4 | NP_414928.2 or NP_415637.1 | -
alpha-D-Glucose 6-phosphate ketol-isomerase | 6-O-phosphonato-alpha-D-glucopyranose <-> 6-O-phosphonato-beta-D-fructofuranose | cytosol | 5.3.1.9 | NP_418449.1 | -
ATP:beta-D-glucose 6-phosphotransferase | beta-D-Glucose + ATP -> H+ + ADP + beta-D-Glucose 6-phosphate | cytosol | 2.7.1.1, 2.7.1.2 | NP_414928.2 or NP_415637.1 | -
ATP:alpha-D-glucose 6-phosphotransferase | ATP + ALPHA-D-GLUCOSE -> H+ + ADP + 6-O-phosphonato-alpha-D-glucopyranose | cytosol | 2.7.1.1, 2.7.1.2 | NP_414928.2 or NP_415637.1 | -
ATP:D-fructose 6-phosphotransferase | ATP + FRUCTOSE -> H+ + ADP + 6-O-phosphonato-beta-D-fructofuranose | cytosol | 2.7.1.4 | NP_414928.2 or NP_415637.1 | -

Subsystem: sucrose degradation III (sucrose invertase)